Cysteine and methionine metabolism in Buchnera aphidicola subsp. Acyrthosiphon pisum (strain 5A)
Subsystem of Path2Models BMID000000140309, a genome-scale metabolic model of Buchnera aphidicola subsp. Acyrthosiphon pisum (strain 5A). It holds 17 reactions and 19 genes.
The model assigns no subsystems; reactions are grouped by the KEGG pathway of their KEGG reaction, so a group may be only a fragment of its pathway. Arrows are two-way because the pipeline did not curate directions.

reaction | equation | compartment | EC | gene rule | PMID
MNXR861_i: ATP:L-aspartate 4-phosphotransferase | ATP + L-aspartate(1-) ⇌ 4-phosphonato-L-aspartic acid(2-) + ADP | intracellular | 2.7.2.4 | BUAP5A_191 or MetaCyc_BU194_MONOMER | -
MNXR832_i: L-Aspartate-4-semialdehyde:NADP+ oxidoreductase (phosphorylating) | H(+) + 4-phosphonato-L-aspartic acid(2-) + NADPH ⇌ L-aspartate 4-semialdehyde + NADP(+) + phosphate | intracellular | 1.2.1.11 | BUAP5A_441 or MetaCyc_BU448_MONOMER | -
MNXR3044_i: L-Homoserine:NAD+ oxidoreductase | H(+) + NADH(2-) + L-aspartate 4-semialdehyde ⇌ L-homoserine zwitterion + NAD(+) | intracellular | 1.1.1.3 | BUAP5A_191 | -
MNXR3045_i: L-homoserine:NADP+ oxidoreductase | H(+) + L-aspartate 4-semialdehyde + NADPH ⇌ L-homoserine zwitterion + NADP(+) | intracellular | 1.1.1.3 | BUAP5A_191 or MetaCyc_BU194_MONOMER | -
MNXR55735_i: Methylthioadenosine methylthioribohydrolase | adenine + 5-S-methyl-5-thio-alpha-D-ribofuranose ⇌ 5'-S-methyl-5'-thioadenosine + H2O | intracellular | 3.2.2.16, 3.2.2.9 | BUAP5A_207 or MetaCyc_BU210_MONOMER | -
MNXR4892_i: S-adenosylmethioninamine:putrescine 3-aminopropyltransferase | H(+) + spermidine(3+) + 5'-S-methyl-5'-thioadenosine ⇌ putrescine + S-adenosylmethioninaminium | intracellular | 2.5.1.16 | BUAP5A_206 or MetaCyc_BU209_MONOMER | -
MNXR484_i: S-adenosyl-L-methionine carboxy-lyase [(5-deoxy-5-adenosyl)(3-aminopropyl)methylsulfonium-forming] | H(+) + S-adenosyl-L-methionine ⇌ CO(2) + S-adenosylmethioninaminium | intracellular | 4.1.1.50 | BUAP5A_205 or MetaCyc_BU208_MONOMER | -
MNXR4895_i: S-adenosylmethioninamine:spermidine 3-aminopropyltransferase | H(+) + 5'-S-methyl-5'-thioadenosine + spermine(4+) ⇌ spermidine(3+) + S-adenosylmethioninaminium | intracellular | 2.5.1.16, 2.5.1.22 | BUAP5A_206 | -
MNXR579_i: S-Adenosyl-L-homocysteine homocysteinylribohydrolase | adenine + S-(5-deoxy-D-ribos-5-yl)-L-homocysteine zwitterion ⇌ S-adenosyl-L-homocysteine + H2O | intracellular | 3.2.2.9 | BUAP5A_207 or MetaCyc_BU210_MONOMER | -
MNXR2929_i: S-Adenosyl-L-methionine:L-homocysteine S-methyltransferase | H(+) + S-adenosyl-L-homocysteine + L-methionine zwitterion ⇌ homocysteine zwitterion + S-adenosyl-L-methionine | intracellular | 2.1.1.-, 2.1.1.10 | BUAP5A_029 | -
MNXR3487_i: ATP:L-methionine S-adenosyltransferase | H2O + ATP + L-methionine zwitterion ⇌ diphosphate(3-) + S-adenosyl-L-methionine + phosphate | intracellular | 2.5.1.6 | BUAP5A_401 or MetaCyc_BU408_MONOMER | -
MNXR7613_i: 5-Methyltetrahydropteroyltri-L-glutamate:L-homocysteine S-methyltransferase | homocysteine zwitterion + 5-methyltetrahydropteroyltri-L-glutamate(4-) ⇌ tetrahydropteroyltri-L-glutamate(4-) + L-methionine zwitterion | intracellular | 2.1.1.14 | BUAP5A_029 or MetaCyc_BU030_MONOMER | -
MNXR3495_i: 5-Methyltetrahydrofolate:L-homocysteine S-methyltransferase | L-methionine zwitterion + (6S)-5,6,7,8-tetrahydrofolate ⇌ homocysteine zwitterion + 5-methyltetrahydrofolate(2-) | intracellular | 2.1.1.13, 2.1.1.14 | BUAP5A_029 or MetaCyc_BU030_MONOMER | -
MNXR949_i: Trimethylaminoacetate:L-homosysteine S-methyltransferase | homocysteine zwitterion + betaine ⇌ N,N-dimethylglycine zwitterion + L-methionine zwitterion | intracellular | 2.1.1.5 | BUAP5A_029 | -
MNXR7341_i: N-Formyl-L-methionine amidohydrolase | H2O + N-formyl-L-methioninate ⇌ formate + L-methionine zwitterion | intracellular | 3.5.1.31 | MetaCyc_BU496_MONOMER | -
MNXR30965_i: O3-acetyl-L-serine:hydrogen-sulfide 2-amino-2-carboxyethyltransferase | acetate + L-cysteine zwitterion ⇌ O-acetyl-L-serine zwitterion + hydrogen sulfide | intracellular | 2.5.1.47, 2.5.1.49, 2.5.1.65, 4.2.99.8 | BUAP5A_065 or MetaCyc_BU066_MONOMER | -
MNXR4808_i: acetyl-CoA:L-serine O-acetyltransferase | CoA + O-acetyl-L-serine zwitterion ⇌ acetyl-CoA(4-) + L-serine | intracellular | 2.3.1.30 | BUAP5A_053 or MetaCyc_BU054_MONOMER | -